Generated from BioCyc Pathway/Genome Database (bernardnguyen/RetSynth): PWY-6383, PWY-6404
Organism: an organism or community that the file does not name
3 reactions and 3 genes.

reaction | equation | compartment | EC | gene rule | PMID
2.5.1.68-RXN | geranyl diphosphate + isopentenyl diphosphate → diphosphate + (2Z,6E)-farnesyl diphosphate | CCO-CYTOSOL | 2.5.1.68 | Rv1086 | -
(2Z,6E)-farnesyl-diphosphate:isopentenyl-diphosphate farnesylcistransferase (adding 7 isopentenyl units) | (2Z,6E)-farnesyl diphosphate + 7 isopentenyl diphosphate → omega, mono-trans,octa-cis-decaprenyl diphosphate + 7 diphosphate | CCO-CYTOSOL | 2.5.1.86 | Rv2361c | -
RXN-11027 | omega, mono-trans,octa-cis-decaprenyl diphosphate + H2O → trans,octacis-decaprenyl phosphate + phosphate + H+ | CCO-CYTOSOL | 3.6.1.- | Rv2136c | -